Mismatch repair - Achromobacter xylosoxidans NCTC10807
KEGG pathway axx03430
Organism: Achromobacter xylosoxidans NCTC10807 (Prokaryotes > Bacteria > Betaproteobacteria > Achromobacter)
Derived from the reference map by orthology, which does not show that the pathway is active here.
Class: Genetic Information Processing > Replication and repair

## Genes
* mutS (ERS451415_04486): DNA mismatch repair protein mutS [K03555]
* mutL (ERS451415_00913): DNA mismatch repair protein mutL [K03572]
* uvrD (ERS451415_03874): DNA helicase II [K03657; EC 5.6.2.4]
* pcrA (ERS451415_04342): ATP-dependent DNA helicase pcrA [K03657; EC 5.6.2.4]
* xseA (ERS451415_03927): Exodeoxyribonuclease 7 large subunit [K03601; EC 3.1.11.6]
* xseB (ERS451415_01709): Exodeoxyribonuclease 7 small subunit [K03602; EC 3.1.11.6]
* recJ (ERS451415_03713): Single-stranded-DNA-specific exonuclease recJ [K07462; EC 3.1.-.-]
* ERS451415_01062: single-stranded DNA-binding protein [K03111]
* ERS451415_05817: single-stranded DNA-binding protein [K03111]
* ssb_1 (ERS451415_04545): Helix-destabilizing protein [K03111]
* ssb_2 (ERS451415_06088): Helix-destabilizing protein [K03111]
* dnaE_1 (ERS451415_01895): DNA polymerase III subunit alpha [K02337; EC 2.7.7.7]
* dnaN (ERS451415_00002): DNA polymerase III subunit beta [K02338; EC 2.7.7.7]
* dnaX (ERS451415_04856): DNA polymerase III subunit tau [K02343; EC 2.7.7.7]
* holA (ERS451415_04699): DNA polymerase III subunit delta [K02340; EC 2.7.7.7]
* holB (ERS451415_02516): DNA polymerase III subunit delta' [K02341; EC 2.7.7.7]
* ERS451415_03530: DNA polymerase III%2C epsilon subunit [K02342; EC 2.7.7.7]
* polC (ERS451415_04724): DNA polymerase III polC-type [K02342; EC 2.7.7.7]
* dnaQ (ERS451415_00720): DNA polymerase III subunit epsilon [K02342; EC 2.7.7.7]
* holC (ERS451415_01473): DNA polymerase III subunit chi [K02339; EC 2.7.7.7]
* ligA (ERS451415_01402): DNA ligase [K01972; EC 6.5.1.2]
